AGORA2 Enterococcus faecium E1578: NAD metabolism
Organism: Enterococcus faecium E1578
10 reactions and 8 genes.

reaction | equation | compartment | EC | gene rule | PMID
NAD Kinase | ATP + NAD+ → ADP + H+ + NADP+ | cytosol | 2.7.1.23 | OIC_RS16465 | -
NAD kinase (dTTP) | dTTP + NAD+ → dTDP + H+ + NADP+ | cytosol | 2.7.1.23 | OIC_RS16465 | -
NADH peroxidase | Hydrogen peroxide + H+ + NADH → 2 H2O + NAD+ | cytosol | - | OIC_RS07510 | -
Purine-Nucleoside Phosphorylase | phosphate + N-Ribosylnicotinamide ⇌ H+ + Nicotinamide + alpha-D-Ribose 1-phosphate | cytosol | 2.4.2.-, 2.4.2.1 | OIC_RS06180 or OIC_RS06185 | -
nicotinamidase | H2O + Nicotinamide → Nicotinate + Ammonium | cytosol | 3.5.1.19 | OIC_RS08280 | -
NAPRTase | H+ + Nicotinate + 5-Phospho-alpha-D-ribose 1-diphosphate → Nicotinate D-ribonucleotide + Diphosphate | cytosol | 2.4.2.11 | OIC_RS16105 | -
Nicotinate-Nucleotide Adenylyltransferase | ATP + H+ + Nicotinate D-ribonucleotide → Deamino-NAD+ + Diphosphate | cytosol | 2.7.7.1, 2.7.7.18 | 1138900.3.1742_4.peg | -
NAD synthase (nh3) | ATP + Deamino-NAD+ + Ammonium → AMP + H+ + NAD+ + Diphosphate | cytosol | 6.3.1.5, 6.3.5.1 | 1138900.3.2122.peg | -
Nicotinate-nucleotide dimethylbenzimidazole phosphoribosyltransferase | 5,6-Dimethylbenzimidazole + Nicotinate D-ribonucleotide → N1-(5-Phospho-alpha-D-ribosyl)-5,6-dimethylbenzimidazole + H+ + Nicotinate | cytosol | 2.4.2.21 | - | -
nucleotide phosphatase | H+ + Nicotinate + alpha-D-Ribose 1-phosphate ⇌ Nicotinate D-ribonucleoside + phosphate | cytosol | 2.4.2.1 | OIC_RS06185 or OIC_RS06180 | -